MetaCyc:tetrapyrrole biosynthesis I (from glutamate) in an organism or community that the file does not name
Subsystem of Model Exported from COBRA Toolbox (emilpaulitz/PCM), a genome-scale metabolic model of an organism or community that the file does not name. It holds 6 reactions and 5 genes.

1. (S)-4-Amino-5-oxopentanoate 4,5-aminomutase, EC 5.4.3.8
   S-4-Amino-5-oxopentanoate + 12.1737 prot_G00851 → 5-Aminolevulinate  (chloroplast)
   Genes: ATAre_1_3G43970

2. porphobilinogen synthase, EC 4.2.1.24
   2 5-Aminolevulinate + 0.671394 prot_G00177 → 2 H2O, water + H+, proton + Porphobilinogen  (chloroplast)
   Genes: ATAre_1_1G61290

3. uroporphyrinogen I synthetase d0, EC 2.5.1.61
   H2O, water + 4 Porphobilinogen + 37.9433 prot_G01340 → Hydroxymethylbilane + 4 Ammonia  (chloroplast)
   Genes: ATAre_1_5G16930

4. URO-synthase_d0, EC 4.2.1.75
   Hydroxymethylbilane + 0.00887047 prot_G00623 → H2O, water + Uroporphyrinogen_III  (chloroplast)
   Genes: ATAre_1_2G25290

5. URO-synthase_d0 (reversible), EC 4.2.1.75
   H2O, water + Uroporphyrinogen_III + 0.00887047 prot_G00623 → Hydroxymethylbilane  (chloroplast)
   Genes: ATAre_1_2G25290

6. (S)-4-Amino-5-oxopentanoate 4,5-aminomutase, EC 5.4.3.8
   S-4-Amino-5-oxopentanoate + 12.2257 prot_G01407 → 5-Aminolevulinate  (chloroplast)
   Genes: ATAre_1_5G61220